One subsystem of Gut microbiome atlas model msp_0242, a genome-scale metabolic model of Anaerotignum lactatifermentans (metagenomic species pangenome msp_0242): 3 reactions.
The model file names no subsystems; reactions are grouped by the subsystem or pathway that their identifiers have in BiGG, VMH, KEGG or MetaCyc, so a group may be only a fragment of its pathway.

1. (S)-3-Hydroxybutanoyl-CoA:NADP+ oxidoreductase, EC 1.1.1.157
   NADPH + H+ + Acetoacetyl-CoA → NADP + (S)-3-Hydroxybutyryl-CoA  (cytosol)

2. 4-Carboxymuconolactone carboxy-lyase, EC 4.1.1.44
   H+ + 4-Carboxymuconolactone ⇌ CO2 + 3-oxoadipate-enol-lactone  (cytosol)

3. 4-Carboxymethylbut-3-en-4-olide enol-lactonohydrolase, EC 3.1.1.24
   H2O + 3-oxoadipate-enol-lactone → H+ + 3-Oxoadipate  (cytosol)

Subsystem: Benzoate degradation